Transport, peroxisomal in Homo sapiens
Subsystem of Naive_SpecificModel_matlab (HelikarLab/COMO), a genome-scale metabolic model of Homo sapiens. It holds 121 reactions.

1. ADPACtx
   Adipic Acid [peroxisome] ⇌ Adipic Acid [cytoplasm]
   Note: simple diffusion of fatty acids freely across membranes

2. Transport of Dodecanedioic Acid by Diffusion
   Dodecanedioic Acid [peroxisome] ⇌ Dodecanedioic Acid [cytoplasm]
   Note: simple diffusion of fatty acids freely across membranes

3. Transport into the cytosol from peroxisome (carnitine)
   O-Propanoylcarnitine [peroxisome] → O-Propanoylcarnitine [cytoplasm]

4. SEBACIDtx
   Sebacicacid [peroxisome] ⇌ Sebacicacid [cytoplasm]
   Note: simple diffusion of fatty acids freely across membranes

5. SUBEACtx
   Suberic Acid [peroxisome] ⇌ Suberic Acid [cytoplasm]
   Note: simple diffusion of fatty acids freely across membranes

6. Transport of 3-Hydroxy-Adipate, Peroxisomal
   3-Hydroxy-Adipate [peroxisome] → 3-Hydroxy-Adipate [cytoplasm]
   Note: no evidence found for such reaction, but detected in blood and urine (HMDB00345)

7. Transportof 3-Hydroxy-Sebacic Acid, Peroxisomal
   3-Hydroxy-Sebacic Acid [peroxisome] → 3-Hydroxy-Sebacic Acid [cytoplasm]
   Note: no evidence found for such reaction, but detected in blood and urine (HMDB00350)

8. Transport of 3-Hydoxy-Suberic Acid, Peroxisomal
   3-Hydoxy-Suberic Acid [peroxisome] → 3-Hydoxy-Suberic Acid [cytoplasm]
   Note: no evidence found for such reaction, but detected in blood and urine (HMDB00325)

9. Transport of 5-Amino-2-Oxopentanoic Acid, Peroxisome
   5-Amino-2-Oxopentanoic Acid [peroxisome] ⇌ 5-Amino-2-Oxopentanoic Acid [cytoplasm]
   Note: no evidence found for specific transporter

10. Transport of 5-Guanidino-2-Oxopentanoic Acid, Peroxisomal
   5-Guanidino-2-Oxopentanoic Acid [peroxisome] ⇌ 5-Guanidino-2-Oxopentanoic Acid [cytoplasm]
   Note: No evidence found for such reaction, so diffusion assumed.

11. Acetoacetate transport via diffusion, glyoxysome
   Acetoacetate [cytoplasm] ⇌ Acetoacetate [peroxisome]
   Note: unknown mechanism NJ

12. Acetaldehyde transport via diffusion, glyoxysome
   Acetaldehyde [peroxisome] ⇌ Acetaldehyde [cytoplasm]

13. ADP transporter, peroxisomal
   Adenosine Diphosphate [cytoplasm] ⇌ Adenosine Diphosphate [peroxisome]
   Note: most likely NOT physiological - detailed information about the peroxisomal transporters has not yet been achieved - this transport is most likely dependent on a concomitant energy consuming reaction (human ABC peroxisomal transporters: PEX family - check in future for new research articles describing biochemistry and stoichiometry) NJ

14. Fatty acid intracellular transport
   Adrenoyl Coenzyme A [cytoplasm] ⇌ Adrenoyl Coenzyme A [peroxisome]
   Note: interaction between peroxisomes and ER (some enzymes on the outer membrane) NJ

15. AKG transporter  peroxisome
   2-Oxoglutarate [cytoplasm] ⇌ 2-Oxoglutarate [peroxisome]
   Note: unknown mechanism NJ

16. Active transport
   2-Oxoglutarate [cytoplasm] + Isocitric Acid [peroxisome] ⇌ 2-Oxoglutarate [peroxisome] + Isocitric Acid [cytoplasm]

17. HMR_6986
   Isocitric Acid [cytoplasm] ⇌ Isocitric Acid [peroxisome]

18. AMP transporter, peroxisome
   Adenosine Monophosphate [cytoplasm] ⇌ Adenosine Monophosphate [peroxisome]
   Note: "diffusion" NJ

19. Fatty acid intracellular transport
   Arachidoyl Coenzyme A [cytoplasm] ⇌ Arachidoyl Coenzyme A [peroxisome]
   Note: interaction between peroxisomes and ER (some enzymes on the outer membrane) NJ

20. Fatty acid intracellular transport
   Arachidonoyl Coenzyme A [cytoplasm] ⇌ Arachidonoyl Coenzyme A [peroxisome]
   Note: interaction between peroxisomes and ER (some enzymes on the outer membrane) NJ

21. Transport of D-Arginine, Peroxisome
   D-Arginine [cytoplasm] ⇌ D-Arginine [peroxisome]
   Note: no evidence found for specific transporter

22. D-aspartate transport, peroxisomal
   D-Aspartate [peroxisome] ⇌ D-Aspartate [cytoplasm]

23. ATP transporter, peroxisomal
   Adenosine Triphosphate [cytoplasm] ⇌ Adenosine Triphosphate [peroxisome]
   Note: most likely NOT physiological - detailed information about the peroxisomal transporters has not yet been achieved - this transport is most likely dependent on a concomitant energy consuming reaction (human ABC peroxisomal transporters: PEX family - check in future for new research articles describing biochemistry and stoichiometry) NJ

24. Transprot of Taurolithocholate, Peroxisomal
   Taurolithocholate [cytoplasm] ⇌ Taurolithocholate [peroxisome]

25. Transport of Lithocholate, Intracellular
   Lithocholate [peroxisome] ⇌ Lithocholate [cytoplasm]
   Note: no evidence for such reaction,diffusion is assumed.

26. Fatty acid intracellular transport
   Cervonyl Coenzyme A [cytoplasm] ⇌ Cervonyl Coenzyme A [peroxisome]
   Note: interaction between peroxisomes and ER (some enzymes on the outer membrane) NJ

27. Fatty acid intracellular transport
   Docosa-7,10,13,16,19-All-Cis-Pentaenoyl Coenzyme A [cytoplasm] ⇌ Docosa-7,10,13,16,19-All-Cis-Pentaenoyl Coenzyme A [peroxisome]
   Note: interaction between peroxisomes and ER (some enzymes on the outer membrane) NJ

28. CO2 peroxisomal transport
   Carbon Dioxide [cytoplasm] ⇌ Carbon Dioxide [peroxisome]

29. Coenzyme A transport, peroxisomal
   Coenzyme A [cytoplasm] ⇌ Coenzyme A [peroxisome]

30. Carnitine transport peroxisome to mitochondria
   4,8-Dimethylnonanoyl Carnitine [peroxisome] ⇌ 4,8-Dimethylnonanoyl Carnitine [mitochondrion]
   Note: mechanism not currently elucidated NJ

31. Fatty acid intracellular transport
   (4Z,7Z,10Z,13Z,16Z)-Docosapentaenoyl Coenzyme A [cytoplasm] ⇌ (4Z,7Z,10Z,13Z,16Z)-Docosapentaenoyl Coenzyme A [peroxisome]
   Note: interaction between peroxisomes and ER (some enzymes on the outer membrane) NJ

32. Bile acid intracellular transport
   Glycochenodeoxycholate [peroxisome] ⇌ Glycochenodeoxycholate [cytoplasm]
   Note: unknown mechanism, however bile acids need to be secreted out of the cell NJ

33. Lipid, flip-flop intracellular transport
   3Alpha,7Alpha-Dihydroxy-5Beta-Cholestanate [mitochondrion] ⇌ 3Alpha,7Alpha-Dihydroxy-5Beta-Cholestanate [peroxisome]
   Evidence: PMID 12840657
   Note: cholesterol precursor, transport by "diffusion" -> actually beleived to be flip-flop mechanism (PMID: 12840657). NJ

34. Ethanol transport via diffusion, glyoxysome
   Ethanol [cytoplasm] ⇌ Ethanol [peroxisome]

35. FADH2 transport, glyoxysome
   Flavin Adenine Dinucleotide Reduced [cytoplasm] ⇌ Flavin Adenine Dinucleotide Reduced [peroxisome]
   Note: most likely NOT physiological - detailed information about the peroxisomal transporters has not yet been achieved - this transport is most likely dependent on a concomitant energy consuming reaction (human ABC peroxisomal transporters: PEX family - check in future for new research articles describing biochemistry and stoichiometry) NJ

36. FAD transport by free diffusion, glyoxysome
   Flavin Adenine Dinucleotide Oxidized [cytoplasm] ⇌ Flavin Adenine Dinucleotide Oxidized [peroxisome]
   Note: most likely NOT physiological - detailed information about the peroxisomal transporters has not yet been achieved - this transport is most likely dependent on a concomitant energy consuming reaction (human ABC peroxisomal transporters: PEX family - check in future for new research articles describing biochemistry and stoichiometry) NJ

37. Formyl coa transport
   Formyl Coenzyme A [peroxisome] ⇌ Formyl Coenzyme A [cytoplasm]
   Note: unknown mechanism see Verhoeven 11591435 and clayton 11356171 - added for peroxisomal oxidation of fatty acids NJ

38. Lipid, flip-flop intracellular transport
   Farnesyl Diphosphate [peroxisome] ⇌ Farnesyl Diphosphate [cytoplasm]
   Evidence: PMID 12840657, 14713247, 12121718
   Note: cholesterol precursor, transport by "diffusion" -> actually beleived to be flip-flop mechanism (PMID: 12840657). See also Krisans (PMID: 14713247, PMID: 12121718) for synthesis of cholesterol pathway (why FRDP needs to be transported between ER and peroxisome) NJ

39. Lipid, flip-flop intracellular transport
   Farnesyl Diphosphate [peroxisome] ⇌ Farnesyl Diphosphate [endoplasmic_reticulum]
   Evidence: PMID 12840657, 14713247, 12121718
   Note: cholesterol precursor, transport by "diffusion" -> actually beleived to be flip-flop mechanism (PMID: 12840657). See also Krisans (PMID: 14713247, PMID: 12121718) for synthesis of cholesterol pathway (why FRDP needs to be transported between ER and peroxisome) NJ

40. Bile acid intracellular transport
   Glycocholate [peroxisome] ⇌ Glycocholate [cytoplasm]
   Note: unknown mechanism, however bile acids need to be secreted out of the cell NJ

41. Glyoxylate transport  peroxisomal
   Glyoxylate [cytoplasm] ⇌ Glyoxylate [peroxisome]

42. Glycolate transport, glyoxysome
   Glycolate [cytoplasm] → Glycolate [peroxisome]

43. Glycine passive transport to peroxisome
   Glycine [cytoplasm] ⇌ Glycine [peroxisome]

44. Hydrogen peroxide transport via diffusion, glyoxysome
   Hydrogen Peroxide [cytoplasm] ⇌ Hydrogen Peroxide [peroxisome]

45. H2O transport  peroxisomal
   Water [cytoplasm] ⇌ Water [peroxisome]

46. Hdd2coa intracellular transport
   Trans-Hexadec-2-Enoyl Coenzyme A [cytoplasm] ⇌ Trans-Hexadec-2-Enoyl Coenzyme A [peroxisome]
   Note: unknown mechanism NJ

47. Fatty acid intracellular transport
   Hexacosanoyl Coenzyme A [cytoplasm] ⇌ Hexacosanoyl Coenzyme A [peroxisome]
   Note: interaction between peroxisomes and ER (some enzymes on the outer membrane) NJ

48. Hydroxymethylglutaryl-CoA reversible peroxisomal transport
   Hydroxymethylglutaryl Coenzyme A [cytoplasm] ⇌ Hydroxymethylglutaryl Coenzyme A [peroxisome]

49. HMR 1104
   Leukotriene B4 [cytoplasm] ⇌ Leukotriene B4 [peroxisome]

50. HMR 1135
   W-Carboxy Leukotriene B4 [cytoplasm] ⇌ W-Carboxy Leukotriene B4 [peroxisome]

51. HMR 1242
   20-COOH-10,11-Dihydro-Leukotriene B4 [cytoplasm] ⇌ 20-COOH-10,11-Dihydro-Leukotriene B4 [peroxisome]

52. HMR 1283
   10,11-Dihydro-12-Epi-Leukotriene B4 [cytoplasm] ⇌ 10,11-Dihydro-12-Epi-Leukotriene B4 [peroxisome]

53. HMR 1623
   3Alpha,7Alpha,12Alpha-Trihydroxy-5Beta-Cholestanoate [cytoplasm] ⇌ 3Alpha,7Alpha,12Alpha-Trihydroxy-5Beta-Cholestanoate [peroxisome]

54. Lipid, flip-flop intracellular transport
   3Alpha,7Alpha,12Alpha-Trihydroxy-5Beta-Cholestanoate [mitochondrion] ⇌ 3Alpha,7Alpha,12Alpha-Trihydroxy-5Beta-Cholestanoate [peroxisome]
   Evidence: PMID 12840657
   Note: cholesterol precursor, transport by "diffusion" -> actually beleived to be flip-flop mechanism (PMID: 12840657). NJ

55. HMR 1701
   3Alpha,7Alpha-Dihydroxy-5Beta-Cholestanoyl Coenzyme A [cytoplasm] ⇌ 3Alpha,7Alpha-Dihydroxy-5Beta-Cholestanoyl Coenzyme A [peroxisome]

56. HMR 1758
   25(R)Tetrahca Coenzyme A [cytoplasm] → 25(R)Tetrahca Coenzyme A [peroxisome]

57. HMR 1759
   3,7,24Thca Coenzyme A [cytoplasm] → 3,7,24Thca Coenzyme A [peroxisome]

58. HMR 3106
   Acetyl Coenzyme A [cytoplasm] ⇌ Acetyl Coenzyme A [peroxisome]

59. HMR 3478
   Phytanate [cytoplasm] → Phytanate [peroxisome]

60. HMR 3867
   Formaldehyde [cytoplasm] ⇌ Formaldehyde [peroxisome]

61. HMR_9678
   Hexadecanoate (N-C16:0) [peroxisome] → Hexadecanoate (N-C16:0) [cytoplasm]

62. HMR_9679
   Acetate [peroxisome] ⇌ Acetate [cytoplasm]

63. Oxaloacetate transport, glycosomal
   Oxaloacetate [peroxisome] ⇌ Oxaloacetate [cytoplasm]

64. Hydroxypyruate transport, peroxisomal
   3-Hydroxypyruvate [cytoplasm] ⇌ 3-Hydroxypyruvate [peroxisome]

65. H transporter, peroxisome
   Proton [cytoplasm] ⇌ Proton [peroxisome]

66. Hypoxanthine diffusion in peroxisome
   Hypoxanthine [cytoplasm] → Hypoxanthine [peroxisome]

67. Transport of Hexanoate (N-C6:0), Peroxisome
   Hexanoate (N-C6:0) [peroxisome] ⇌ Hexanoate (N-C6:0) [cytoplasm]
   Note: No evidence found for such reaction, added for resolving deadend

68. Transport of Hexanoate, Peroxisome
   Hexanoyl Coenzyme A (N-C6:0Coenzyme A) [peroxisome] ⇌ Hexanoyl Coenzyme A (N-C6:0Coenzyme A) [cytoplasm]

69. Isopentenyl diphosphate transport (peroxisome)
   Isopentenyl Diphosphate [peroxisome] ⇌ Isopentenyl Diphosphate [cytoplasm]

70. Lactate transport
   (S)-Lactate [peroxisome] → (S)-Lactate [cytoplasm]
   Note: for regeneration of nad in peroxisomes, for providing nad to the beta oxidation

71. Fatty acid intracellular transport
   Tetracosanoyl Coenzyme A [cytoplasm] ⇌ Tetracosanoyl Coenzyme A [peroxisome]
   Note: interaction between peroxisomes and ER (some enzymes on the outer membrane) NJ

72. Transport of L-Pipecolic Acid by Sodium Symport, Intracellular
   L-Pipecolic Acid [cytoplasm] + Sodium [cytoplasm] ⇌ L-Pipecolic Acid [peroxisome] + Sodium [peroxisome]

73. L-lysine transport, peroxisomal (irreversible)
   L-Lysine [cytoplasm] → L-Lysine [peroxisome]

74. Transport reaction for malate
   (S)-Malate [peroxisome] ⇌ (S)-Malate [cytoplasm]
   Note: added during gap-filling, no evidence for such a reaction. only assumed.

75. NADH transporter, peroxisome
   Nicotinamide Adenine Dinucleotide - Reduced [cytoplasm] → Nicotinamide Adenine Dinucleotide - Reduced [peroxisome]
   Note: diffusion - but unidirectional uptake into ER (to avoid loops w/ NAD/NADP) NJ

76. NADPH transport, glyoxysome
   Nicotinamide Adenine Dinucleotide Phosphate - Reduced [cytoplasm] → Nicotinamide Adenine Dinucleotide Phosphate - Reduced [peroxisome]
   Note: diffusion - unidirectional to avoid NADP/NAD loops w/ free hydrogens NJ

77. NADP transport, glyoxysome
   Nicotinamide Adenine Dinucleotide Phosphate [peroxisome] → Nicotinamide Adenine Dinucleotide Phosphate [cytoplasm]
   Note: diffusion - unidirectional to avoid NADP/NAD loops w/ potential for free H NJ

78. Nad transport, glycosomal
   Nicotinamide Adenine Dinucleotide [cytoplasm] ⇌ Nicotinamide Adenine Dinucleotide [peroxisome]

79. Sodium transport via diffusion (perioxisome)
   Sodium [cytoplasm] ⇌ Sodium [peroxisome]

80. Ammonia peroxisomal transport
   Ammonium [cytoplasm] ⇌ Ammonium [peroxisome]

81. Fatty acid intracellular transport
   Cis-15-Tetracosenoyl Coenzyme A [cytoplasm] ⇌ Cis-15-Tetracosenoyl Coenzyme A [peroxisome]
   Note: interaction between peroxisomes and ER (some enzymes on the outer membrane) NJ

82. Superoxide anion transport via diffusion (peroxisome)
   Superoxide [cytoplasm] ⇌ Superoxide [peroxisome]

83. O2 transport glycosome
   Oxygen [cytoplasm] ⇌ Oxygen [peroxisome]

84. Fatty acid intracellular transport
   Octanoyl Coenzyme A (N-C8:0 Coenzyme A) [cytoplasm] ⇌ Octanoyl Coenzyme A (N-C8:0 Coenzyme A) [peroxisome]
   Note: interaction between peroxisomes and ER (some enzymes on the outer membrane) NJ

85. Fatty acid intracellular transport
   Octadecenoyl Coenzyme A (N-C18:1 Coenzyme A) [cytoplasm] ⇌ Octadecenoyl Coenzyme A (N-C18:1 Coenzyme A) [peroxisome]
   Note: interaction between peroxisomes and ER (some enzymes on the outer membrane) NJ

86. Oxalate transport out of peroxisome
   Oxalate [peroxisome] → Oxalate [cytoplasm]

87. Phosphate transporter, peroxisome
   Orthophosphate [cytoplasm] ⇌ Orthophosphate [peroxisome]

88. Fatty acid intracellular transport
   Palmitoyl Coenzyme A (N-C16:0 Coenzyme A) [cytoplasm] ⇌ Palmitoyl Coenzyme A (N-C16:0 Coenzyme A) [peroxisome]
   Note: interaction between peroxisomes and ER (some enzymes on the outer membrane) NJ

89. Diphosphate transporter, peroxisome
   Diphosphate [cytoplasm] ⇌ Diphosphate [peroxisome]

90. Pristanal peroxisomal transport
   Pristanal [peroxisome] ⇌ Pristanal [cytoplasm]
   Evidence: PMID 11591435
   Note: Mechanism not known, see PMID 11591435 for justification. NJ

91. Pristcoa peroxisomal transport
   Pristanoyl Coenzyme A [peroxisome] ⇌ Pristanoyl Coenzyme A [cytoplasm]
   Evidence: PMID 11591435
   Note: Mechanism not known, see PMID 11591435 for justification. NJ

92. Prist peroxisomal transport
   Pristanic Acid [peroxisome] ⇌ Pristanic Acid [cytoplasm]
   Evidence: PMID 11591435
   Note: Mechanism not known, see PMID 11591435 for justification. NJ

93. Postulated transport reaction
   Choloyl Coenzyme A [peroxisome] ⇌ Choloyl Coenzyme A [cytoplasm]

94. Postulated transport reaction
   Adenosine Triphosphate [endoplasmic_reticulum] + 3Alpha,7Alpha-Dihydroxy-5Beta-Cholestanoyl Coenzyme A [endoplasmic_reticulum] + Water [endoplasmic_reticulum] → Adenosine Diphosphate [endoplasmic_reticulum] + 3Alpha,7Alpha-Dihydroxy-5Beta-Cholestanoyl Coenzyme A [peroxisome] + Proton [endoplasmic_reticulum] + Orthophosphate [endoplasmic_reticulum]

95. Postulated transport reaction
   Adenosine Triphosphate [endoplasmic_reticulum] + (25R)-3Alpha,7Alpha,12Alpha-Trihydroxy-5Beta-Cholestan-26-Oyl Coenzyme A [endoplasmic_reticulum] + Water [endoplasmic_reticulum] → Adenosine Diphosphate [endoplasmic_reticulum] + (25R)-3Alpha,7Alpha,12Alpha-Trihydroxy-5Beta-Cholestan-26-Oyl Coenzyme A [peroxisome] + Proton [endoplasmic_reticulum] + Orthophosphate [endoplasmic_reticulum]

96. Postulated transport reaction
   Chenodeoxycholoyl Coenzyme A [peroxisome] ⇌ Chenodeoxycholoyl Coenzyme A [cytoplasm]

97. Postulated transport reaction
   Propanoyl Coenzyme A [cytoplasm] ⇌ Propanoyl Coenzyme A [peroxisome]

98. Free diffusion
   Dihydroxyacetone Phosphate [cytoplasm] ⇌ Dihydroxyacetone Phosphate [peroxisome]

99. r1429
   Glycerol 3-Phosphate [cytoplasm] ⇌ Glycerol 3-Phosphate [peroxisome]

100. Sarcosine transport (peroxisomal)
   Sarcosine [cytoplasm] → Sarcosine [peroxisome]

101. L-serine transport, peroxisomal
   L-Serine [cytoplasm] ⇌ L-Serine [peroxisome]

102. Fatty acid intracellular transport
   Stearoyl Coenzyme A (N-C18:0 Coenzyme A) [cytoplasm] ⇌ Stearoyl Coenzyme A (N-C18:0 Coenzyme A) [peroxisome]
   Note: interaction between peroxisomes and ER (some enzymes on the outer membrane) NJ

103. Succinate transporter, peroxisome
   Succinate [cytoplasm] ⇌ Succinate [peroxisome]
   Note: unknown mechanism NJ

104. Bile acid intracellular transport
   Taurocholic acid [peroxisome] ⇌ Taurocholic acid [cytoplasm]
   Note: unknown mechanism, however bile acids need to be secreted out of the cell NJ

105. Bile acid intracellular transport
   Taurochenodeoxycholate [peroxisome] ⇌ Taurochenodeoxycholate [cytoplasm]
   Note: unknown mechanism, however bile acids need to be secreted out of the cell NJ

106. Fatty acid intracellular transport
   Tetracosa-6,9,12,15,18,21-All-Cis-Hexaenoyl Coenzyme A [cytoplasm] ⇌ Tetracosa-6,9,12,15,18,21-All-Cis-Hexaenoyl Coenzyme A [peroxisome]
   Note: interaction between peroxisomes and ER (some enzymes on the outer membrane) NJ

107. Fatty acid intracellular transport
   (9Z,12Z,15Z,18Z,21Z)-Tetracosapentaenoyl Coenzyme A [cytoplasm] ⇌ (9Z,12Z,15Z,18Z,21Z)-Tetracosapentaenoyl Coenzyme A [peroxisome]
   Note: interaction between peroxisomes and ER (some enzymes on the outer membrane) NJ

108. Fatty acid intracellular transport
   Tetracosa-6,9,12,15,18-All-Cis-Pentaenoyl Coenzyme A [cytoplasm] ⇌ Tetracosa-6,9,12,15,18-All-Cis-Pentaenoyl Coenzyme A [peroxisome]
   Note: interaction between peroxisomes and ER (some enzymes on the outer membrane) NJ

109. Fatty acid intracellular transport
   (9Z,12Z,15Z,18Z)-Tetracosatetraenoyl Coenzyme A [cytoplasm] ⇌ (9Z,12Z,15Z,18Z)-Tetracosatetraenoyl Coenzyme A [peroxisome]
   Note: interaction between peroxisomes and ER (some enzymes on the outer membrane) NJ

110. 2,3,4,5-Tetrahydropyridine-2-carboxylate transport, peroxisomal
   1-Piperideine-6-Carboxylate [cytoplasm] ⇌ 1-Piperideine-6-Carboxylate [peroxisome]

111. Fatty acid intracellular transport
   Eicosa-5,8,11,14,17-All-Cis-Pentaenoyl Coenzyme A [cytoplasm] ⇌ Eicosa-5,8,11,14,17-All-Cis-Pentaenoyl Coenzyme A [peroxisome]
   Note: interaction between peroxisomes and ER (some enzymes on the outer membrane) NJ

112. Urate export from peroxisome
   Urate [peroxisome] → Urate [cytoplasm]

113. Xanthine diffusion in peroxisome
   Xanthine [cytoplasm] → Xanthine [peroxisome]

114. Carnitine-propcarnitine carrier, peroxisomal
   L-Carnitine [cytoplasm] + O-Propanoylcarnitine [peroxisome] → L-Carnitine [peroxisome] + O-Propanoylcarnitine [cytoplasm]
   Note: copied from NCD's CRNCARtp NJ

115. CRNrtx
   L-Carnitine [cytoplasm] ⇌ L-Carnitine [peroxisome]
   Note: added during gap filling.

116. Facilitated diffusion
   L-Carnitine [cytoplasm] + L-Palmitoylcarnitine [peroxisome] ⇌ L-Carnitine [peroxisome] + L-Palmitoylcarnitine [cytoplasm]

117. Facilitated diffusion
   Malonyl-Carnitin [cytoplasm] + L-Carnitine [peroxisome] → Malonyl-Carnitin [peroxisome] + L-Carnitine [cytoplasm]

118. Facilitated diffusion
   L-Carnitine [cytoplasm] + Linoleyl Carnitine [peroxisome] → L-Carnitine [peroxisome] + Linoleyl Carnitine [cytoplasm]

119. Facilitated diffusion
   C20:4 Carnitine [endoplasmic_reticulum] + L-Carnitine [cytoplasm] ⇌ C20:4 Carnitine [cytoplasm] + L-Carnitine [endoplasmic_reticulum]

120. HMR 9179
   D-Ornithine [cytoplasm] ⇌ D-Ornithine [peroxisome]

121. Transport of Ornithine, Peroxisomal
   Proton [cytoplasm] + D-Ornithine [peroxisome] ⇌ Proton [peroxisome] + D-Ornithine [cytoplasm]
   Note: Two isoforms of the human ornithine carrier, ORC1 and ORC2, have been identified by overexpression of the proteins in bacteria and by study of the transport properties of the purified proteins reconstituted into liposomes. Both transport L-isomers of ornithine, lysine, arginine, and citrulline by exchange and by unidirectional mechanisms, and they are inactivated by the same inhibitors. ORC2 has a broader specificity than ORC1, and L- and D-histidine, L-homoarginine, and D-isomers of ornithine, lysine, and ornithine are all substrates. Both proteins are expressed in a wide range of human tissu